Histidine metabolism in an organism or community that the file does not name
Subsystem of Model Exported from COBRA Toolbox (CarolinSchulte/bacteroid-metabolism), a genome-scale metabolic model of an organism or community that the file does not name. It holds 11 reactions and 12 genes.

1. ribose-phosphate pyrophosphokinase (rxn00770), EC 2.7.6.1
   ATP + ribose-5-phosphate ⇌ AMP + H+ + PRPP  (cytosol_0)
   Genes: RL_RS17860
   Note: Prs detected in bacteroid proteome; gene essential for growth on minimal media with succinate according to Wheatley et al. 2017

2. ATP phosphoribosyltransferase (rxn00789), EC 2.4.2.17
   ATP + PRPP → PPi + Phosphoribosyl-ATP  (cytosol_0)
   Genes: RL_RS04600 and RL_RS04595
   Note: Insertions in both genes cause growth defects on minimal media according to Wheatley et al. 2017

3. phosphoribosyl-ATP pyrophosphatase (rxn02834), EC 3.6.1.31
   H2O + Phosphoribosyl-ATP → PPi + H+ + Phosphoribosyl-AMP  (cytosol_0)
   Genes: RL_RS00205
   Note: HisE detected in bacteroid proteome; insertions cause growth defects on minimal media according to Wheatley et al. 2017

4. phosphoribosyl-AMP cyclohydrolase (rxn02835), EC 3.5.4.19
   H2O + Phosphoribosyl-AMP ⇌ phosphoribosylformiminoaicar-phosphate  (cytosol_0)
   Genes: RL_RS13050
   Note: HisI detected in bacteroid proteome, gene 4-fold up-regulated; insertions cause growth defects on minimal media according to Wheatley et al. 2017

5. phosphoribosylformimino-5-aminoimidazole carboxamide ribotide isomerase (rxn03175), EC 5.3.1.16
   phosphoribosylformiminoaicar-phosphate ⇌ phosphoribulosylformimino-AICAR-phosphate  (cytosol_0)
   Genes: RL_RS00215
   Note: HisA detected in bacteroid proteome; gene essential for growth on minimal media according to Wheatley et al. 2017

6. imidazole glycerol phosphate (rxn03135), EC 4.1.3.-
   L-Glutamine + phosphoribulosylformimino-AICAR-phosphate → L-Glutamate + H+ + D-erythro-imidazol-glycerol-phosphate + AICAR  (cytosol_0)
   Genes: RL_RS00230 and RL_RS00210
   Note: Both proteins detected in bacteroid proteome; genes essential for growth on minimal media according to Wheatley et al. 2017

7. histidinol-phosphate aminotransferase (rxn02320), EC 2.6.1.9
   2-Oxoglutarate + L-histidinol-phosphate ⇌ L-Glutamate + imidazole acetol-phosphate  (cytosol_0)
   Genes: RL_RS22370
   Note: HisC1 detected in bacteroid proteome; insertions cause growth defects on minimal media according to Wheatley et al. 2017; RL_RS07695 and RL_RS23840 also annotated with this function, but only disruption of RL_RS22370 seems to be detrimental according to gene essentiality data

8. imidazoleglycerol-phosphate dehydratase (rxn02473), EC 4.2.1.19
   D-erythro-imidazol-glycerol-phosphate → H2O + imidazole acetol-phosphate  (cytosol_0)
   Genes: RL_RS00240
   Note: HisB detected in bacteroid proteome; gene essential for growth on minimal media according to Wheatley et al. 2017

9. L-Histidinol-phosphate phosphohydrolase (rxn02160), EC 3.1.3.15
   H2O + L-histidinol-phosphate → Phosphate + L-Histidinol  (cytosol_0)
   Genes: RL_RS21110
   Note: HisN detected in bacteroid proteome; insertions cause growth defects on minimal media according to Wheatley et al. 2017

10. histidinol dehydrogenase (rxn02159), EC 1.1.1.23
   NAD + L-Histidinol ⇌ NADH + H+ + L-Histidinal  (cytosol_0)
   Genes: RL_RS03225
   Note: HisD1 detected in bacteroid proteome; gene essential for growth on minimal media according to Wheatley et al. 2017

11. histidinal dehydrogenase (rxn00863), EC 1.1.1.23
   H2O + NAD + L-Histidinal → NADH + 2 H+ + L-Histidine  (cytosol_0)
   Genes: RL_RS03225
   Note: HisD1 detected in bacteroid proteome; gene essential for growth on minimal media according to Wheatley et al. 2017